One subsystem of Lactobacillus plantarum strain RI-146 (Tjmoutinho/Lactobacillus), a genome-scale metabolic model of Lactiplantibacillus plantarum: 15 reactions and 15 genes.
The model file names no subsystems; reactions are grouped by the subsystem or pathway that their identifiers have in BiGG, VMH, KEGG or MetaCyc, so a group may be only a fragment of its pathway.

1. 5-Amino-2-oxopentanoate:2-oxoglutarate aminotransferase, EC 2.6.1.9
   2-Oxoglutarate + L-histidinol-phosphate <-> L-Glutamate + imidazole acetol-phosphate  (cytosol)
   Genes: 1590_._378_._peg_._1060

2. N-Formimino-L-glutamate formiminohydrolase, EC 3.5.3.8
   L-Glutamate + Formamide -> H2O + N-Formimino-L-glutamate  (cytosol)
   Genes: 1590_._378_._peg_._938

3. 5-Formiminotetrahydrofolate:L-glutamate N-formiminotransferase, EC 2.1.2.5
   L-Glutamate + 5-Formiminotetrahydrofolate <-> Tetrahydrofolate + N-Formimino-L-glutamate  (cytosol)
   Genes: 1590_._378_._peg_._648

4. 1-(5-phospho-D-ribosyl)-ATP:diphosphate phospho-alpha-D-ribosyl-transferase, EC 2.4.2.17
   ATP + PRPP -> PPi + H+ + Phosphoribosyl-ATP  (cytosol)
   Genes: 1590_._378_._peg_._1051

5. Phosphoribosyl-ATP pyrophosphohydrolase, EC 3.6.1.31
   H2O + Phosphoribosyl-ATP -> PPi + 2 H+ + Phosphoribosyl-AMP  (cytosol)
   Genes: 1590_._378_._peg_._1058 and 1590_._378_._peg_._1059

6. 1-(5-phospho-D-ribosyl)-AMP 1,6-hydrolase, EC 3.5.4.19
   H2O + Phosphoribosyl-AMP <-> phosphoribosylformiminoaicar-phosphate  (cytosol)
   Genes: 1590_._378_._peg_._1058 and 1590_._378_._peg_._1059

7. N-(5'-Phospho-D-ribosylformimino)-5-amino-1- (5''-phospho-D-ribosyl)-4-imidazolecarboxamide ketol-isomerase, EC 5.3.1.16
   H+ + phosphoribosylformiminoaicar-phosphate <-> phosphoribulosylformimino-AICAR-phosphate  (cytosol)
   Genes: 1590_._378_._peg_._1056

8. Imidazole-glycerol-3-phosphate synthase, EC 2.4.2.-, 4.1.3.-, 4.3.2.10
   L-Glutamine + phosphoribulosylformimino-AICAR-phosphate -> L-Glutamate + 2 H+ + D-erythro-imidazol-glycerol-phosphate + AICAR  (cytosol)
   Genes: 1590_._378_._peg_._1057

9. D-erythro-1-(Imidazol-4-yl)glycerol 3-phosphate hydro-lyase, EC 4.2.1.19
   D-erythro-imidazol-glycerol-phosphate -> H2O + imidazole acetol-phosphate  (cytosol)
   Genes: 1590_._378_._peg_._1054 or 1590_._378_._peg_._1369

10. L-Histidinol-phosphate phosphohydrolase, EC 3.1.3.15
   H2O + L-histidinol-phosphate -> Phosphate + L-Histidinol  (cytosol)
   Genes: 1590_._378_._peg_._1050

11. L-Histidinol:NAD+ oxidoreductase, EC 1.1.1.23
   NAD + L-Histidinol <-> NADH + H+ + L-Histidinal  (cytosol)
   Genes: 1590_._378_._peg_._1053 or 1590_._378_._peg_._1053

12. L-Histidinal:NAD+ oxidoreductase, EC 1.1.1.23
   H2O + NAD + L-Histidinal -> NADH + 2 H+ + L-Histidine  (cytosol)
   Genes: 1590_._378_._peg_._1053 or 1590_._378_._peg_._1053

13. beta-Alanyl-N(pai)-methyl-L-histidine hydrolase, EC 3.4.13.20, 3.4.13.5
   H2O + Anserine <-> beta-Alanine + 1-Methylhistidine  (cytosol)
   Genes: 1590_._378_._peg_._2186

14. N-Formyl-L-aspartate amidohydrolase, EC 3.5.1.15, 3.5.1.8
   H2O + N-Formyl-L-aspartate <-> L-Aspartate + Formate  (cytosol)
   Genes: 1590_._378_._peg_._1016

15. Imidazole acetaldehyde:NAD+ oxidoreductase, EC 1.2.1.3
   H2O + NAD + Imidazole acetaldehyde -> NADH + 2 H+ + 4-Imidazoleacetate  (cytosol)
   Genes: 1590_._378_._peg_._70

Genes: 1590_._378_._peg_._1060, 1590_._378_._peg_._1051, 1590_._378_._peg_._1050, 1590_._378_._peg_._1053, 1590_._378_._peg_._1058, 1590_._378_._peg_._1059, 1590_._378_._peg_._2186, 1590_._378_._peg_._1056, 1590_._378_._peg_._1016, 1590_._378_._peg_._1057, 1590_._378_._peg_._70, 1590_._378_._peg_._938, 1590_._378_._peg_._1054, 1590_._378_._peg_._1369, 1590_._378_._peg_._648

Subsystem: Histidine metabolism